A KEGG organism pathway
Organism: Rhodococcus sp. PAMC28705 (Prokaryotes > Bacteria > Actinomycetota > Rhodococcus)
Genes are placed on KEGG's reference pathway by orthology. The organism may not use every step.
Only part of this genome's gene assignments is listed here.

[Reactions]
  Selenohomocysteine => L-Selenomethionine. Selenohomocysteine + 5-Methyltetrahydropteroyltri-L-glutamate <=> L-Selenomethionine + Tetrahydropteroyltri-L-glutamate (R09365, EC 2.1.1.13). Catalysed by 5-methyltetrahydrofolate--homocysteine methyltransferase: metH (E5769_13795).

Name of this pathway: Selenocompound metabolism - Rhodococcus sp. PAMC28705
KEGG pathway rhpm00450
Class: Metabolism > Metabolism of other amino acids
